One subsystem of SRR9274568.asm1 (Gibbons-Lab/2021_microbiome_course_data), a genome-scale metabolic model of an organism or community that the file does not name: 4 reactions and 3 genes.
The model file names no subsystems; reactions are grouped by the subsystem or pathway that their identifiers have in BiGG, VMH, KEGG or MetaCyc, so a group may be only a fragment of its pathway.

1. Acetyl-CoA carboxylase, EC 6.4.1.2
   Acetyl-CoA + ATP + Bicarbonate => ADP + H+ + Malonyl CoA + Phosphate  (cytosol)
   Genes: k141_25_270 or k141_25_271 or (k141_25_270 and k141_25_271)
   Rhea 11308, 11309; KEGG R00742; MetaNetX MNXR95219

2. Malonyl-CoA-ACP transacylase, EC 2.3.1.-, 2.3.1.0, 2.3.1.39, 2.3.1.85, 2.3.1.86
   Acyl carrier protein + Malonyl CoA <=> Coenzyme A + Malonyl-[acyl-carrier protein]  (cytosol)
   Genes: k141_25_272
   KEGG R01626; MetaNetX MNXR101421

3. Acyl-CoA dehydrogenase (decanoyl-CoA), EC 1.3.99.3
   Decanoyl-CoA (n-C10:0CoA) + Flavin adenine dinucleotide oxidized <=> Trans-Dec-2-enoyl-CoA + Flavin adenine dinucleotide reduced  (cytosol)
   MetaNetX MNXR95298

4. Acetyl-CoA:oxalate CoA-transferase
   Acetyl-CoA + Oxalate <=> Acetate + Oxalyl-CoA  (cytosol)

Subsystem: Membrane Lipid Metabolism